ecoli_k12_genome (kshitijtandon/fisabio-gapseq-workshop): L-ascorbate degradation II (bacterial, aerobic)
Organism: an organism or community that the file does not name
7 reactions and 8 genes.

1. 3-Dehydro-L-gulonate:NAD+ 2-oxidoreductase, EC 1.1.1.130
   NAD + 3-Dehydro-L-gulonate <=> H+ + NADH + 2,3-Dioxo-L-gulonate  (cytosol)
   Genes: NP_418032.1
   KEGG R02637; MetaNetX MNXR97688

2. 3-Dehydro-L-gulonate:NADP+ 2-oxidoreductase, EC 1.1.1.130
   NADP + 3-Dehydro-L-gulonate <=> H+ + NADPH + 2,3-Dioxo-L-gulonate  (cytosol)
   Genes: NP_418032.1
   KEGG R02639; MetaNetX MNXR107636

3. rxn02280, EC 1.11.1.11
   2 H+ + 2 Ascorbate radical => L-Ascorbate + Dehydroascorbate  (cytosol)
   MetaNetX MNXR108008

4. L-Ascorbate:hydrogen-peroxide oxidoreductase, EC 1.11.1.11
   H2O2 + L-Ascorbate => 2 H2O + Dehydroascorbate  (cytosol)
   MetaNetX MNXR106622

5. L-ribulose-5-phosphate 3-epimerase, EC 5.1.3.22
   L-ribulose-5-phosphate <=> L-Xylulose 5-phosphate  (cytosol)
   Genes: NP_418039.2 or NP_418618.1
   KEGG R03244; MetaNetX MNXR105224

6. L-ribulose-5-phosphate 4-epimerase, EC 5.1.3.4
   L-ribulose-5-phosphate <=> D-Xylulose5-phosphate  (cytosol)
   Genes: NP_414603.1 or NP_418040.1 or NP_418619.1
   KEGG R05850; MetaNetX MNXR103434

7. 3-dehydro-L-gulonate-6-phosphate carboxy-lyase, EC 4.1.1.85
   H+ + 3-keto-L-gulonate-6-phosphate => CO2 + L-Xylulose 5-phosphate  (cytosol)
   Genes: NP_418038.1 or NP_418617.1
   KEGG R07125; MetaNetX MNXR100935